One subsystem of 1382922.3 (emmamglass/PATHGENN), a genome-scale metabolic model of Helicobacter pylori oki128: 4 reactions and 4 genes.
The model file names no subsystems; reactions are grouped by the subsystem or pathway that their identifiers have in BiGG, VMH, KEGG or MetaCyc, so a group may be only a fragment of its pathway.
Gene identifiers with a prefix, such as hpy:HP1583, appear to be sequence matches in KEGG and can belong to other species.

1. NAD-dependent threonine 4-phosphate dehydrogenase, EC 1.1.1.262
   4-(Phosphonooxy)-threonine + NAD <=> 2-Amino-3-oxo-4-phosphonooxybutyrate + NADH + H+  (cytosol)
   Genes: hpy:HP1583 or rhj:HZY79_12550

2. rxn05116
   H+ + 2-Amino-3-oxo-4-phosphonooxybutyrate => 3-Amino-2-oxopropyl phosphate + CO2  (cytosol)
   Genes: hpy:HP1583 or rhj:HZY79_12550

3. pyridoxine 5'-phosphate synthase, EC 2.6.99.2
   3-Amino-2-oxopropyl phosphate + 1-deoxy-D-xylulose5-phosphate => Pyridoxine phosphate + 2 H2O + Phosphate + H+  (cytosol)
   Genes: hpyd:HPOKI128_00040

4. O-Phospho-4-hydroxy-L-threonine phospho-lyase (adding water), EC 4.2.3.1
   H2O + 4-(Phosphonooxy)-threonine => 4-Hydroxy-L-threonine + Phosphate  (cytosol)
   Genes: hpyd:HPOKI128_00570

Genes: hpy:HP1583, rhj:HZY79_12550, hpyd:HPOKI128_00570, hpyd:HPOKI128_00040

Subsystem: Vitamin B6 metabolism